# Tryptophan metabolism - Francisella tularensis subsp. tularensis WY96-3418
KEGG pathway ftw00380
Organism: Francisella tularensis subsp. tularensis WY96-3418 (Prokaryotes > Bacteria > other Gammaproteobacteria > Francisella)
Derived from the reference map by orthology, which does not show that the pathway is active here.
Class: Metabolism > Amino acid metabolism

Reactions
* 3-Hydroxyanthranilate => Cinnavalininate. 2 3-Hydroxyanthranilate + 4 Oxygen <=> Cinnavalininate + 2 Superoxide + 2 Hydrogen peroxide + 2 H+ (R02670, EC 1.11.1.21). Catalysed by catalase-peroxidase: katG (FTW_1518).
* Indolepyruvate => Indole-3-acetaldehyde. Indolepyruvate <=> Indole-3-acetaldehyde + CO2 (R01974, EC 4.1.1.74). Catalysed by indolepyruvate decarboxylase: FTW_1982.
* 2-Oxoadipate => Glutaryl-CoA. 2-Oxoadipate + CoA + NAD+ <=> Glutaryl-CoA + CO2 + NADH + H+ (R01933, EC 1.2.1.-). Catalysed by dihydrolipoyl dehydrogenase: lpdA (FTW_0810); 2-oxoglutarate dehydrogenase E2 component (dihydrolipoamide succinyltransferase): sucB (FTW_0153).
